Cell Envelope Biosynthesis in an organism or community that the file does not name
Subsystem of ECOR50_model (tsuruubi/ECORMA), a genome-scale metabolic model of an organism or community that the file does not name. It holds 52 reactions and 37 genes.
The model file names no subsystems; reactions are grouped by the subsystem or pathway that their identifiers have in BiGG, VMH, KEGG or MetaCyc, so a group may be only a fragment of its pathway.

reaction | equation | compartment | EC | gene rule | PMID
3-hydroxyacyl-[acyl-carrier-protein] dehydratase (n-C8:0) | (R)-3-Hydroxyoctanoyl-[acyl-carrier protein] -> H2O + Trans-Oct-2-enoyl-[acyl-carrier protein] | cytosol | 2.3.1.-, 2.3.1.85, 2.3.1.86, 4.2.1.58, 4.2.1.59, 4.2.1.61 | ECOR50_cds_0653 or ECOR50_cds_2253 | -
Enoyl-[acyl-carrier-protein] reductase (NADH) (n-C8:0) | H+ + Nicotinamide adenine dinucleotide - reduced + Trans-Oct-2-enoyl-[acyl-carrier protein] -> Nicotinamide adenine dinucleotide + Octanoyl-ACP (n-C8:0ACP) | cytosol | 2.3.1.- | ECOR50_cds_1924 | -
Fatty-acyl-ACP hydrolase | H2O + Octanoyl-ACP (n-C8:0ACP) -> Acyl carrier protein + H+ + Octanoate (n-C8:0) | cytosol | 3.1.2.21 | ECOR50_cds_4940 | -
Acyl-[acyl-carrier-protein] synthetase  (n-C14:1) | Acyl carrier protein + ATP + Tetradecenoate (n-C14:1) -> AMP + Diphosphate + Cis-tetradec-7-enoyl-[acyl-carrier protein] (n-C14:1) | cytosol | 6.2.1.20 | ECOR50_cds_2010 or (ECOR50_cds_1013 and ECOR50_cds_2010) | -
Fatty-acyl-ACP hydrolase | H2O + Cis-tetradec-7-enoyl-[acyl-carrier protein] (n-C14:1) -> Acyl carrier protein + H+ + Tetradecenoate (n-C14:1) | cytosol | 3.1.2.14 | ECOR50_cds_4940 | -
Acyl-[acyl-carrier-protein] synthetase  (n-C16:1) | Acyl carrier protein + ATP + Hexadecenoate (n-C16:1) -> AMP + Cis-hexadec-9-enoyl-[acyl-carrier protein] (n-C16:1) + Diphosphate | cytosol | - | ECOR50_cds_2010 or (ECOR50_cds_1013 and ECOR50_cds_2010) | -
Fatty-acyl-ACP hydrolase | H2O + Cis-hexadec-9-enoyl-[acyl-carrier protein] (n-C16:1) -> Acyl carrier protein + H+ + Hexadecenoate (n-C16:1) | cytosol | 3.1.2.14 | ECOR50_cds_4940 | -
Acyl-[acyl-carrier-protein] synthetase  (n-C12:0) | Acyl carrier protein + ATP + Dodecanoate (n-C12:0) -> AMP + Dodecanoyl-ACP (n-C12:0ACP) + Diphosphate | cytosol | 6.2.1. | ECOR50_cds_2010 or (ECOR50_cds_1013 and ECOR50_cds_2010) | -
Fatty-acyl-ACP hydrolase | Dodecanoyl-ACP (n-C12:0ACP) + H2O -> Acyl carrier protein + Dodecanoate (n-C12:0) + H+ | cytosol | 3.1.2.21 | ECOR50_cds_4940 | -
Acyl-[acyl-carrier-protein] synthetase  (n-C8:0) | Acyl carrier protein + ATP + Octanoate (n-C8:0) -> AMP + Octanoyl-ACP (n-C8:0ACP) + Diphosphate | cytosol | 6.2.1. | ECOR50_cds_2010 or (ECOR50_cds_1013 and ECOR50_cds_2010) | -
Enoyl-[acyl-carrier-protein] reductase (NADPH) (n-C8:0) | H+ + Nicotinamide adenine dinucleotide phosphate - reduced + Trans-Oct-2-enoyl-[acyl-carrier protein] -> Nicotinamide adenine dinucleotide phosphate + Octanoyl-ACP (n-C8:0ACP) | cytosol | 2.3.1.86 | ECOR50_cds_1924 | -
D-alanine-D-alanine ligase (reversible) | 2 D-Alanine + ATP <-> ADP + D-Alanyl-D-alanine + H+ + Phosphate | cytosol | 6.3.2.4 | ECOR50_cds_0741 or ECOR50_cds_0742 or ECOR50_cds_4555 | -
UDP-N-acetylmuramoyl-L-alanyl-D-glutamyl-meso-2,6-diaminopimeloyl-D-alanyl-D-alanine synthetase | D-Alanyl-D-alanine + ATP + UDP-N-acetylmuramoyl-L-alanyl-D-gamma-glutamyl-meso-2,6-diaminopimelate -> ADP + H+ + Phosphate + UDP-N-acetylmuramoyl-L-alanyl-D-glutamyl-meso-2,6-diaminopimeloyl-D-alanyl-D-alanine | cytosol | 6.3.2.10 | ECOR50_cds_0748 | -
Phospho-N-acetylmuramoyl-pentapeptide-transferase (meso-2,6-diaminopimelate) | Undecaprenyl phosphate + UDP-N-acetylmuramoyl-L-alanyl-D-glutamyl-meso-2,6-diaminopimeloyl-D-alanyl-D-alanine -> Undecaprenyl-diphospho-N-acetylmuramoyl-L-alanyl-D-glutamyl-meso-2,6-diaminopimeloyl-D-alanyl-D-alanine + UMP | cytosol | 2.7.8.13 | ECOR50_cds_0747 | -
UDP-N-acetylglucosamine-N-acetylmuramyl-(pentapeptide)pyrophosphoryl-undecaprenol N-acetylglucosamine transferase | UDP-N-acetyl-D-glucosamine + Undecaprenyl-diphospho-N-acetylmuramoyl-L-alanyl-D-glutamyl-meso-2,6-diaminopimeloyl-D-alanyl-D-alanine -> H+ + Undecaprenyl-diphospho-N-acetylmuramoyl-(N-acetylglucosamine)-L-ala-D-glu-meso-2,6-diaminopimeloyl-D-ala-D-ala + UDP | cytosol | 2.4.1.227 | ECOR50_cds_0744 | -
Ethanolamine ammonia-lyase | Ethanolamine -> Acetaldehyde + Ammonium | cytosol | 4.3.1.7 | ECOR50_cds_2316 or (ECOR50_cds_2315 and ECOR50_cds_2316) | -
Fatty-acid-CoA ligase (decanoate transport via vectoral Co-A coupling) | ATP [cytosol] + Coenzyme A [cytosol] + Decanoate (n-C10:0) [periplasm] + H+ [periplasm] -> AMP [cytosol] + Decanoyl-CoA (n-C10:0CoA) [cytosol] + H+ [cytosol] + Diphosphate [cytosol] | several | - | ECOR50_cds_0145 or ECOR50_cds_0252 | -
Fatty-acid-CoA thioesterase (decanoate) | Decanoyl-CoA (n-C10:0CoA) + H2O -> Coenzyme A + Decanoate (n-C10:0) + H+ | cytosol | 3.1.2.2 | ECOR50_cds_3812 | -
Fatty-acid-CoA ligase (dodecanoate transport via vectoral Co-A coupling) | ATP [cytosol] + Coenzyme A [cytosol] + Dodecanoate (n-C12:0) [periplasm] + H+ [periplasm] -> AMP [cytosol] + Dodecanoyl-CoA (n-C12:0CoA) [cytosol] + H+ [cytosol] + Diphosphate [cytosol] | several | - | ECOR50_cds_0145 or ECOR50_cds_0252 | -
Fatty-acid-CoA thioesterase (dodecanoate) | Dodecanoyl-CoA (n-C12:0CoA) + H2O -> Coenzyme A + Dodecanoate (n-C12:0) + H+ | cytosol | 3.1.2.2 | ECOR50_cds_3812 | -
Fatty-acid-CoA ligase (tetradecanoate transport via vectoral Co-A coupling) | ATP [cytosol] + Coenzyme A [cytosol] + H+ [periplasm] + Tetradecanoate (n-C14:0) [periplasm] -> AMP [cytosol] + H+ [cytosol] + Diphosphate [cytosol] + Tetradecanoyl-CoA (n-C14:0CoA) [cytosol] | several | - | ECOR50_cds_0145 or ECOR50_cds_0252 | -
Fatty-acid-CoA thioesterase (tetradecanoate) | H2O + Tetradecanoyl-CoA (n-C14:0CoA) -> Coenzyme A + H+ + Tetradecanoate (n-C14:0) | cytosol | 3.1.2.2 | ECOR50_cds_3812 or ECOR50_cds_4722 | -
Fatty-acid-CoA ligase (tetradecenoate transport via vectoral Co-A coupling) | ATP [cytosol] + Coenzyme A [cytosol] + H+ [periplasm] + Tetradecenoate (n-C14:1) [periplasm] -> AMP [cytosol] + H+ [cytosol] + Diphosphate [cytosol] + Tetradecenoyl-CoA (n-C14:1CoA) [cytosol] | several | - | ECOR50_cds_0145 or ECOR50_cds_0252 | -
Fatty-acid-CoA thioesterase (tetradecenoate) | H2O + Tetradecenoyl-CoA (n-C14:1CoA) -> Coenzyme A + H+ + Tetradecenoate (n-C14:1) | cytosol | - | ECOR50_cds_3812 | -
Fatty-acid-CoA ligase (hexadecanoate transport via vectoral Co-A coupling) | ATP [cytosol] + Coenzyme A [cytosol] + H+ [periplasm] + Hexadecanoate (n-C16:0) [periplasm] -> AMP [cytosol] + H+ [cytosol] + Palmitoyl-CoA (n-C16:0CoA) [cytosol] + Diphosphate [cytosol] | several | - | ECOR50_cds_0145 or ECOR50_cds_0252 | -
Fatty-acid-CoA thioesterase (hexadecanoate) | H2O + Palmitoyl-CoA (n-C16:0CoA) -> Coenzyme A + H+ + Hexadecanoate (n-C16:0) | cytosol | 3.1.2.2, 3.1.2.22 | ECOR50_cds_3812 or ECOR50_cds_4722 | -
Fatty-acid-CoA ligase (hexadecenoate transport via vectoral Co-A coupling) | ATP [cytosol] + Coenzyme A [cytosol] + H+ [periplasm] + Hexadecenoate (n-C16:1) [periplasm] -> AMP [cytosol] + H+ [cytosol] + Hexadecenoyl-CoA (n-C16:1CoA) [cytosol] + Diphosphate [cytosol] | several | - | ECOR50_cds_0145 or ECOR50_cds_0252 | -
Fatty-acid-CoA thioesterase (hexadecenoate) | H2O + Hexadecenoyl-CoA (n-C16:1CoA) -> Coenzyme A + H+ + Hexadecenoate (n-C16:1) | cytosol | - | ECOR50_cds_3812 or ECOR50_cds_4722 | -
Fatty-acid-CoA ligase (octadecanoate transport via vectoral Co-A coupling) | ATP [cytosol] + Coenzyme A [cytosol] + H+ [periplasm] + Octadecanoate (n-C18:0) [periplasm] -> AMP [cytosol] + H+ [cytosol] + Diphosphate [cytosol] + Stearoyl-CoA (n-C18:0CoA) [cytosol] | several | - | ECOR50_cds_0145 or ECOR50_cds_0252 | -
Fatty-acid-CoA thioesterase (octadecanoate) | H2O + Stearoyl-CoA (n-C18:0CoA) -> Coenzyme A + H+ + Octadecanoate (n-C18:0) | cytosol | 3.1.2.2 | ECOR50_cds_3812 | -
Fatty-acid-CoA ligase (octadecenoate transport via vectoral Co-A coupling) | ATP [cytosol] + Coenzyme A [cytosol] + H+ [periplasm] + Octadecenoate (n-C18:1) [periplasm] -> AMP [cytosol] + H+ [cytosol] + Octadecenoyl-CoA (n-C18:1CoA) [cytosol] + Diphosphate [cytosol] | several | - | ECOR50_cds_0145 or ECOR50_cds_0252 | -
Fatty-acid-CoA thioesterase (octadecenoate) | H2O + Octadecenoyl-CoA (n-C18:1CoA) -> Coenzyme A + H+ + Octadecenoate (n-C18:1) | cytosol | - | ECOR50_cds_3812 | -
Fatty-acid-CoA ligase (hexanoate transport via vectoral Co-A coupling) | ATP [cytosol] + Coenzyme A [cytosol] + H+ [periplasm] + Hexanoate (n-C6:0) [periplasm] -> AMP [cytosol] + H+ [cytosol] + Hexanoyl-CoA (n-C6:0CoA) [cytosol] + Diphosphate [cytosol] | several | - | ECOR50_cds_0145 or ECOR50_cds_0252 | -
Fatty-acid-CoA thioesterase (hexanoate) | H2O + Hexanoyl-CoA (n-C6:0CoA) -> Coenzyme A + H+ + Hexanoate (n-C6:0) | cytosol | - | ECOR50_cds_3812 | -
Fatty-acid-CoA ligase (octanoate transport via vectoral Co-A coupling) | ATP [cytosol] + Coenzyme A [cytosol] + H+ [periplasm] + Octanoate (n-C8:0) [periplasm] -> AMP [cytosol] + H+ [cytosol] + Octanoyl-CoA (n-C8:0CoA) [cytosol] + Diphosphate [cytosol] | several | - | ECOR50_cds_0145 or ECOR50_cds_0252 | -
Fatty-acid-CoA thioesterase (octanoate) | H2O + Octanoyl-CoA (n-C8:0CoA) -> Coenzyme A + H+ + Octanoate (n-C8:0) | cytosol | - | ECOR50_cds_3812 | -
Glucosamine-1-phosphate N-acetyltransferase | Acetyl-CoA + D-Glucosamine 1-phosphate -> N-Acetyl-D-glucosamine 1-phosphate + Coenzyme A + H+ | cytosol | 2.3.1.157, 2.3.1.4 | ECOR50_cds_2926 or ECOR50_cds_4963 | -
UDP-N-acetylglucosamine diphosphorylase | N-Acetyl-D-glucosamine 1-phosphate + H+ + UTP -> Diphosphate + UDP-N-acetyl-D-glucosamine | cytosol | 2.7.7.23 | ECOR50_cds_2926 or ECOR50_cds_4963 | -
UDP-N-acetylglucosamine 1-carboxyvinyltransferase | Phosphoenolpyruvate + UDP-N-acetyl-D-glucosamine -> Phosphate + UDP-N-acetyl-3-O-(1-carboxyvinyl)-D-glucosamine | cytosol | 2.5.1.7 | ECOR50_cds_2574 | -
UDP-N-acetylenolpyruvoylglucosamine reductase | H+ + Nicotinamide adenine dinucleotide phosphate - reduced + UDP-N-acetyl-3-O-(1-carboxyvinyl)-D-glucosamine -> Nicotinamide adenine dinucleotide phosphate + UDP-N-acetylmuramate | cytosol | 1.3.1.98 | ECOR50_cds_5233 | -
UDP-N-acetylmuramoyl-L-alanine synthetase | L-Alanine + ATP + UDP-N-acetylmuramate -> ADP + H+ + Phosphate + UDP-N-acetylmuramoyl-L-alanine | cytosol | 6.3.2.8 | ECOR50_cds_0743 | -
UDP-N-acetylmuramoyl-L-alanyl-D-glutamate synthetase | ATP + D-Glutamate + UDP-N-acetylmuramoyl-L-alanine -> ADP + H+ + Phosphate + UDP-N-acetylmuramoyl-L-alanyl-D-glutamate | cytosol | 6.3.2.9 | ECOR50_cds_0746 | -
UDP-N-acetylmuramoyl-L-alanyl-D-glutamyl-meso-2,6-diaminopimelate synthetase | Meso-2,6-Diaminoheptanedioate + ATP + UDP-N-acetylmuramoyl-L-alanyl-D-glutamate -> ADP + H+ + Phosphate + UDP-N-acetylmuramoyl-L-alanyl-D-gamma-glutamyl-meso-2,6-diaminopimelate | cytosol | 6.3.2.13 | ECOR50_cds_0749 | -
UTP-glucose-1-phosphate uridylyltransferase (irreversible) | D-Glucose 1-phosphate + H+ + UTP -> Diphosphate + UDPglucose | cytosol | 2.7.7.64, 2.7.7.9 | ECOR50_cds_5131 or (ECOR50_cds_2461 and ECOR50_cds_5131) | -
Glutamine-fructose-6-phosphate transaminase | D-Fructose 6-phosphate + L-Glutamine -> D-Glucosamine 6-phosphate + L-Glutamate | cytosol | 2.6.1.16 | ECOR50_cds_2302 or ECOR50_cds_2925 | -
Phosphoglucosamine mutase | D-Glucosamine 1-phosphate <-> D-Glucosamine 6-phosphate | cytosol | 5.4.2.10 | ECOR50_cds_4586 | -
Glutamate racemase | D-Glutamate <-> L-Glutamate | cytosol | 5.1.1.3 | ECOR50_cds_3966 | -
Myo-inositol 1-phosphatase | H2O + 1D-myo-Inositol 1-phosphate -> Myo-Inositol + Phosphate | cytosol | 3.1.3.25 | ECOR50_cds_1502 | -
Undecaprenyl-diphosphatase | H2O + Undecaprenyl diphosphate -> H+ + Phosphate + Undecaprenyl phosphate | cytosol | - | ECOR50_cds_1035 or ECOR50_cds_1936 | -
GDP-mannose mannosyl hydrolase | GDP-D-mannose + H2O -> GDP + H+ + D-Mannose | cytosol | - | ECOR50_cds_2452 | -
GDP-mannose phyrophosphatase | GDP-D-mannose + H2O -> GMP + 2 H+ + D-Mannose 1-phosphate | cytosol | 3.6.1.-, 3.6.1.21 | ECOR50_cds_2333 | -
Mannose-1-phosphate guanylyltransferase (GDP) | GDP + H+ + D-Mannose 1-phosphate -> GDP-D-mannose + Phosphate | cytosol | 2.7.7.22 | ECOR50_cds_2454 | -

Genes: ECOR50_cds_0653, ECOR50_cds_2253, ECOR50_cds_2010, ECOR50_cds_1013, ECOR50_cds_0741, ECOR50_cds_0742, ECOR50_cds_4555, ECOR50_cds_1924, ECOR50_cds_2316, ECOR50_cds_2315, ECOR50_cds_4940, ECOR50_cds_3812, ECOR50_cds_4722, ECOR50_cds_0145, ECOR50_cds_0252, ECOR50_cds_2926, ECOR50_cds_4963, ECOR50_cds_5131, ECOR50_cds_2461, ECOR50_cds_2452, ECOR50_cds_2333, ECOR50_cds_2302, ECOR50_cds_2925, ECOR50_cds_3966, ECOR50_cds_2454, ECOR50_cds_1502, ECOR50_cds_0747, ECOR50_cds_4586, ECOR50_cds_0749, ECOR50_cds_2574, ECOR50_cds_0744, ECOR50_cds_0746, ECOR50_cds_0743, ECOR50_cds_5233, ECOR50_cds_1035, ECOR50_cds_1936, ECOR50_cds_0748